AGORA2 Escherichia coli KTE63: Geraniol degradation
Organism: Escherichia coli KTE63
4 reactions and 11 genes.

- Geranyl diphosphate + H2O <-> (3R)-Linalool + Diphosphate in the cytosol. geranyl-diphosphate diphosphate-lyase [(3R)-linalool-forming], encoded by WP_001295939.1 or A1SY_RS15040.
- H2O + NAD+ + trans-Citral <-> Geranic acid + 2 H+ + NADH in the cytosol. geranial:NAD+ oxidoreductase, encoded by A1SY_RS02310 or WP_001289179.1 or WP_000799949.1.
- 3-Hydroxy-5-methylhex-4-enoyl-CoA + NAD+ <-> 5-Methyl-3-oxo-4-hexenoyl-CoA + H+ + NADH in the cytosol. 3-hydroxy-5-methylhex-4-enoyl-CoA:NAD+ oxidoreductase, encoded by A1SY_RS00080 or A1SY_RS07860.
- 3-Hydroxy-3-(4-methylpent-3-en-1-yl)glutaryl-CoA <-> 7-Methyl-3-oxo-6-octenoyl-CoA + Acetate in the cytosol. 3-hydroxy-3-(4-methylpent-3-en-1-yl)glutaryl-CoA acetate-lyase, encoded by A1SY_RS04890 or WP_000224714.1 or A1SY_RS03365 or WP_001149834.1.

Genes: WP_001295939.1, A1SY_RS15040, A1SY_RS02310, WP_001289179.1, WP_000799949.1, A1SY_RS00080, A1SY_RS07860, A1SY_RS04890, WP_000224714.1, A1SY_RS03365, WP_001149834.1